# Biosynthesis of various antibiotics - Staphylococcus aureus subsp. aureus HO 5096 0412 (MRSA)
KEGG pathway sux00998
Organism: Staphylococcus aureus subsp. aureus HO 5096 0412 (MRSA) (Prokaryotes > Bacteria > Bacilli > Staphylococcus)
Genes are placed on KEGG's reference pathway by orthology. The organism may not use every step.
Class: Metabolism > Biosynthesis of other secondary metabolites

Reactions:
  Anthraniloyl-CoA => 2-Methylquinolin-4-ol. Anthraniloyl-CoA + 2 Malonyl-CoA <=> 2-Methylquinolin-4-ol + 3 CO2 + 3 CoA (R12049, EC 2.3.1.-). Catalysed by acyl carrier protein: acpP (SAEMRSA15_10650).
  O-Phospho-L-serine => N-[(2S)-2-Amino-2-carboxyethyl]-L-glutamate. O-Phospho-L-serine + L-Glutamate <=> N-[(2S)-2-Amino-2-carboxyethyl]-L-glutamate + Orthophosphate (R11705, EC 2.5.1.140). Catalysed by N-(2-amino-2-carboxyethyl)-L-glutamate synthase: sbnA (SAEMRSA15_00820).
  N-[(2S)-2-Amino-2-carboxyethyl]-L-glutamate => L-2,3-Diaminopropanoate. N-[(2S)-2-Amino-2-carboxyethyl]-L-glutamate + NAD+ + H2O <=> 2-Oxoglutarate + L-2,3-Diaminopropanoate + NADH + H+ (R11655, EC 1.5.1.51). Catalysed by N-[(2S)-2-amino-2-carboxyethyl]-L-glutamate dehydrogenase: sbnB (SAEMRSA15_00830).
